One subsystem of KBase model GCF_001578205.1, a genome-scale metabolic model of Bacillus pumilus: 15 reactions and 14 genes.
The model file names no subsystems; reactions are grouped by the subsystem or pathway that their identifiers have in BiGG, VMH, KEGG or MetaCyc, so a group may be only a fragment of its pathway.

1. 5,6,7,8-tetrahydrobiopterin:NAD+ oxidoreductase, EC 1.5.1.34, 1.6.99.7
   NADH + H+ + Dihydrobiopterin <=> NAD + Tetrahydrobiopterin  (cytosol)
   Genes: UP12_RS09595 and UP12_RS03015 and UP12_RS18340 and UP12_RS16415
   KEGG R01793

2. 5,6,7,8-tetrahydrobiopterin:NADP+ oxidoreductase, EC 1.5.1.34
   NADPH + H+ + Dihydrobiopterin <=> NADP + Tetrahydrobiopterin  (cytosol)
   Genes: UP12_RS09595 and UP12_RS18340 and UP12_RS16415 and UP12_RS03015
   KEGG R01794

3. chorismate:L-glutamine aminotransferase, EC 2.6.1.85
   L-Glutamine + Chorismate <=> L-Glutamate + ADC  (cytosol)
   Genes: UP12_RS00455 or UP12_RS00455 or UP12_RS00450
   KEGG R01716

4. 7,8-dihydropteroate:L-glutamate ligase (ADP-forming), EC 6.3.2.12, 6.3.2.17
   ATP + L-Glutamate + Dihydropteroate => ADP + Phosphate + H+ + Dihydrofolate  (cytosol)
   Genes: UP12_RS12305
   KEGG R02237

5. Tetrahydrofolate:L-glutamate gamma-ligase (ADP-forming), EC 6.3.2.17
   ATP + L-Glutamate + Tetrahydrofolate => ADP + Phosphate + H+ + THF-L-glutamate  (cytosol)
   Genes: UP12_RS12305
   KEGG R00942

6. 4-amino-4-deoxychorismate pyruvate-lyase, EC 4.1.3.38
   ADC => Pyruvate + H+ + ABEE  (cytosol)
   Genes: UP12_RS00460
   KEGG R05553

7. 2-amino-4-hydroxy-6-hydroxymethyl-7,8-dihydropteridine-diphosphate:4-aminobenzoate 2-amino-4-hydroxydihydropteridine-6-methenyltransferase, EC 2.5.1.15
   ABEE + 2-Amino-4-hydroxy-6-hydroxymethyl-7-8-dihydropteridinediphosphate => PPi + H+ + Dihydropteroate  (cytosol)
   Genes: UP12_RS00465
   KEGG R03067

8. 2-amino-4-hydroxy-6-hydroxymethyl-7,8-dihydropteridine:4-aminobenzoate 2-amino-4-hydroxydihydropteridine-6-methenyltransferase, EC 2.5.1.15
   ABEE + 6-hydroxymethyl dihydropterin <=> H2O + Dihydropteroate  (cytosol)
   Genes: UP12_RS00465
   KEGG R03066

9. GTP 8,9-hydrolase, EC 3.5.4.16
   H2O + GTP => Formamidopyrimidine nucleoside triphosphate  (cytosol)
   Genes: UP12_RS10230
   KEGG R00428

10. formamidopyrimidine nucleoside triphosphate amidohydrolase, EC 3.5.4.16
   H2O + Formamidopyrimidine nucleoside triphosphate <=> Formate + H+ + 2,5-Diaminopyrimidine nucleoside triphosphate  (cytosol)
   Genes: UP12_RS10230
   KEGG R05046

11. 2,5-Diaminopyrimidine nucleoside triphosphate mutase, EC 3.5.4.16
   2,5-Diaminopyrimidine nucleoside triphosphate <=> 2,5-Diamino-6-(5'-triphosphoryl-3',4'-trihydroxy-2'-oxopentyl)- amino-4-oxopyrimidine  (cytosol)
   Genes: UP12_RS10230
   KEGG R05048

12. 2-Amino-4-hydroxy-6-(erythro-1,2,3-trihydroxypropyl) dihydropteridine triphosphate hydrolase, EC 3.5.4.16
   2,5-Diamino-6-(5'-triphosphoryl-3',4'-trihydroxy-2'-oxopentyl)- amino-4-oxopyrimidine => H2O + 7,8-Dihydroneopterin 3'-triphosphate  (cytosol)
   Genes: UP12_RS10230
   KEGG R04639

13. 2-Amino-4-hydroxy-6-(erythro-1,2,3-trihydroxypropyl) dihydropteridine triphosphate phosphohydrolase (alkaline optimum), EC 3.1.3.1
   3 H2O + 7,8-Dihydroneopterin 3'-triphosphate => 3 Phosphate + 3 H+ + Dihydroneopterin  (cytosol)
   Genes: UP12_RS04860 and UP12_RS03565
   KEGG R04620

14. 2-amino-4-hydroxy-6-(D-erythro-1,2,3-trihydroxypropyl)-7,8-dihydropteridine glycolaldehyde-lyase, EC 4.1.2.25
   Dihydroneopterin <=> Glycolaldehyde + 6-hydroxymethyl dihydropterin  (cytosol)
   Genes: UP12_RS00470
   KEGG R03504

15. ATP:2-amino-4-hydroxy-6-hydroxymethyl-7,8-dihydropteridine 6'-pyrophosphotransferase, EC 2.7.6.3
   ATP + 6-hydroxymethyl dihydropterin <=> AMP + H+ + 2-Amino-4-hydroxy-6-hydroxymethyl-7-8-dihydropteridinediphosphate  (cytosol)
   Genes: UP12_RS00475
   KEGG R03503

Genes: UP12_RS00465, UP12_RS00470, UP12_RS10230, UP12_RS00475, UP12_RS04860, UP12_RS03565, UP12_RS09595, UP12_RS03015, UP12_RS18340, UP12_RS16415, UP12_RS00460, UP12_RS00455, UP12_RS00450, UP12_RS12305

Subsystem: Folate biosynthesis